Pentose phosphate pathway in Streptococcus pyogenes MGAS6180
Subsystem of Streptococcus_pyogenes_MGAS6180_SEED_model (yw595/SEED), a genome-scale metabolic model of Streptococcus pyogenes MGAS6180. It holds 4 reactions and 5 genes.
The model file names no subsystems; reactions are grouped by the subsystem or pathway that their identifiers have in BiGG, VMH, KEGG or MetaCyc, so a group may be only a fragment of its pathway.

- Glyceraldehyde3-phosphate + Sedoheptulose7-phosphate <=> D-fructose-6-phosphate + D-Erythrose4-phosphate in the cytosol. Sedoheptulose-7-phosphate:D-glyceraldehyde-3-phosphate (EC 2.2.1.2), encoded by (peg.1800) or (peg.364) or (peg.544).
- D-fructose-6-phosphate + Glyceraldehyde3-phosphate <=> D-Xylulose5-phosphate + D-Erythrose4-phosphate in the cytosol. D-Fructose 6-phosphate:D-glyceraldehyde-3-phosphate glycolaldehyde (EC 2.2.1.1), encoded by peg.1799.
- D-Ribulose5-phosphate <=> D-Xylulose5-phosphate in the cytosol. D-Ribulose-5-phosphate 3-epimerase (EC 5.1.3.1), encoded by peg.311.
- Glyceraldehyde3-phosphate + Sedoheptulose7-phosphate <=> ribose-5-phosphate + D-Xylulose5-phosphate in the cytosol. Sedoheptulose-7-phosphate:D-glyceraldehyde-3-phosphate (EC 2.2.1.1), encoded by peg.1799.